Pseudomonas_fluorescens_SBW25_SEED_model (auz107/DS_Lab): Tyrosine metabolism
Organism: Pseudomonas fluorescens
7 reactions and 8 genes.
The model file names no subsystems; reactions are grouped by the subsystem or pathway that their identifiers have in BiGG, VMH, KEGG or MetaCyc, so a group may be only a fragment of its pathway.

- Homoprotocatechuate + O2 → H+ + 5-Carboxymethyl-2-hydroxymuconic semialdehyde in the cytosol_0. 3,4-Dihydroxyphenylacetate:oxygen 2,3-oxidoreductase (decyclizing) (EC 1.13.11.15), encoded by kb|g.392.peg.2665.
- H2O + NAD + 5-Carboxymethyl-2-hydroxymuconic semialdehyde → 2 H+ + 5-Carboxymethyl-2-hydroxymuconate + NADH in the cytosol_0. 5-carboxymethyl-2-hydroxymuconic-semialdehyde:NAD+ oxidoreductase (EC 1.2.1.45), encoded by kb|g.392.peg.2407.
- 5-Carboxymethyl-2-hydroxymuconate ⇌ 5-Carboxy-2-oxohept-3-enedioate in the cytosol_0. 5-Carboxymethyl-2-hydroxymuconate (EC 5.3.3.10), encoded by kb|g.392.peg.2505.
- H+ + 5-Carboxy-2-oxohept-3-enedioate → 2-Hydroxyhepta-2,4-dienedioate + CO2 in the cytosol_0. 5-Oxopent-3-ene-1,2,5-tricarboxylate carboxy-lyase (EC 4.1.1.68), encoded by kb|g.392.peg.2603 or kb|g.392.peg.2305 or kb|g.392.peg.2074.
- 2-Hydroxyhepta-2,4-dienedioate → 2-Oxohept-3-enedioate in the cytosol_0. rxn02885 (EC 5.3.3.-), encoded by kb|g.392.peg.2603 or kb|g.392.peg.2074.
- 2,4-Dihydroxyhept-2-enedioate → H2O + 2-Oxohept-3-enedioate in the cytosol_0. rxn02883 (EC 4.2.1.-), encoded by kb|g.392.peg.2802.
- 2,4-Dihydroxyhept-2-enedioate → Pyruvate + 4-Oxobutanoate in the cytosol_0. rxn01203 (EC 4.1.2.-), encoded by kb|g.392.peg.2436.